A KEGG organism pathway
Organism: Shewanella sp. MTB7 (Prokaryotes > Bacteria > other Gammaproteobacteria > Shewanella)
Derived from the reference map by orthology, which does not show that the pathway is active here.
Only part of this genome's gene assignments is listed here.

## Interactions and regulation (reference wiring, genes placed by orthology)
  Key: -> activation, -| inhibition, => induced expression, =| repressed expression, --- binding, -+- dissociation, ..> indirect effect, -/- lost interaction, ... state change.
  HWQ47_01475 [cheA]/HWQ47_09375 [cheA] -> HWQ47_01455 [cheB] (phosphorylation)
  HWQ47_01455 [cheB] -> HWQ47_01465 [mcp]/HWQ47_20370 [mcp] (demethylation, inhibition)
  HWQ47_01465 [mcp]/HWQ47_20370 [mcp] -> the complex of HWQ47_01470 [cheW] + HWQ47_01475 [cheA]/HWQ47_09375 [cheA]
  HWQ47_10930 [cheR] -> HWQ47_01465 [mcp]/HWQ47_20370 [mcp] (methylation, inhibition)
  the complex of fliN + fliM + HWQ47_00455 [fliG] ..> motA/pomA
  D-Ribose -> rbsB

## Genes
  HWQ47_10930: protein-glutamate O-methyltransferase CheR [K00575; EC 2.1.1.80]
  HWQ47_00455: flagellar motor switch protein FliG [K02410]
  fliM (HWQ47_09310): flagellar motor switch protein FliM [K02416]
  fliN (HWQ47_00485): flagellar motor switch protein FliN [K02417]
  fliN (HWQ47_09315): flagellar motor switch protein FliN [K02417]
  motA (HWQ47_00310): chemotaxis protein MotA [K02556]
  pomA (HWQ47_19960): chemotaxis protein MotA [K02556]
  HWQ47_01465: methyl-accepting chemotaxis protein [K03406]
  HWQ47_20370: methyl-accepting chemotaxis protein [K03406]
  HWQ47_01475: chemotaxis protein CheA [K03407; EC 2.7.13.3]
  HWQ47_09375: chemotaxis protein CheA [K03407; EC 2.7.13.3]
  HWQ47_01470: chemotaxis protein CheW [K03408]
  HWQ47_01455: chemotaxis response regulator protein-glutamate methylesterase [K03412; EC 3.1.1.61, 3.5.1.44]
  rbsB (HWQ47_04705): ribose transport system substrate-binding protein [K10439]

Name of this pathway: Bacterial chemotaxis - Shewanella sp. MTB7
KEGG pathway shem02030
Class: Cellular Processes > Cell motility
